One subsystem of iEcun (maureencarey/paradigm), a genome-scale metabolic model of an organism or community that the file does not name: 7 reactions and 4 genes.
The model file names no subsystems; reactions are grouped by the subsystem or pathway that their identifiers have in BiGG, VMH, KEGG or MetaCyc, so a group may be only a fragment of its pathway.

- ATP + IDP => ADP + ITP in the cytoplasm. Nucleoside diphosphate kinase  ATPIDP (EC 2.7.4.6), no gene assigned.
- GTP => 3',5'-Cyclic GMP + H+ + Diphosphate in the cytoplasm. Guanylate cyclase (EC 4.6.1.1, 4.6.1.2), encoded by ECU09_0460 or ECU11_1160.
- 3',5'-Cyclic GMP + H2O => GMP in the cytoplasm. Guanosine 3',5'-cyclic phosphate 5'-nucleotidohydrolase (EC 3.1.4.17, 3.1.4.35), encoded by ECU03_0100.
- DGDP + H+ + Phosphoenolpyruvate => DGTP + Pyruvate in the cytoplasm. DGTP:pyruvate 2-O-phosphotransferase, cytosol (EC 2.7.1.40), encoded by ECU09_0640.
- ATP + DGDP + H+ => ADP + DGTP in the cytoplasm. ATP:dGDP phosphotransferase, mitochondria (EC 2.7.4.6), no gene assigned.
- ATP + GDP + H+ => ADP + GTP in the cytoplasm. ATP:GDP phosphotransferase, mitochondria (EC 2.7.4.6), no gene assigned.
- Allantoin + H2O + H+ => Allantoate in the cytoplasm. (S)(+)-allantoin amidohydrolase (EC 3.5.2.5), no gene assigned.

Genes: ECU03_0100, ECU09_0460, ECU11_1160, ECU09_0640

Subsystem: Purine metabolism